AGORA2 Citrobacter freundii 4 7 47CFAA: Sulfur metabolism
Organism: Citrobacter freundii 4 7 47CFAA
14 reactions and 25 genes.

reaction | equation | compartment | EC | gene rule | PMID
ACOASL: S-Alkyl-L-cysteine S-oxide alkyl-sulfenate-lyase | S-Alkyl-L-cysteine S-oxide <-> 2-aminoacrylic acid + Alkyl sulfenate | cytosol | - | HMPREF9428_RS13855 or WP_003828372.1 or HMPREF9428_RS17030 or WP_003830063.1 | -
APSRmq: Adenosine phosphosulfate reductase (Menaquinol) | Menaquinol 8 + Phosphoadenosine phosphosulfate -> 2 proton + Menaquinone 8 + adenosine 3,5-bismonophosphate(4-) + Sulfite | cytosol | 1.8.4.8 | 742730.3.299_12.peg | -
TGAAGST: 3-Phosphoadenylylsulfate:triglucosyl-1-O-alkyl-2-O-acylglycerol 6-sulfotransferase | alpha-D-Glucosyl-1,6-alpha-D-glucosyl-1,6-alpha-D-glucosyl-1,3-1-O- alkyl-2-O-acylglycerol + Phosphoadenosine phosphosulfate <-> 6-Sulfo-alpha-D-glucosyl-1,6-alpha-D-glucosyl-1,6-alpha-D-glucosyl- 1,3-1-O-alkyl-2-O-acylglycerol + proton + adenosine 3,5-bismonophosphate(4-) | cytosol | - | WP_003828419.1 | -
SULRi: sulfite reductase (NADPH2) | 5 proton + 3 Nicotinamide adenine dinucleotide phosphate - reduced + Sulfite -> 3 Water + Hydrogen sulfide + 3 Nicotinamide adenine dinucleotide phosphate | cytosol | 1.8.1.2 | 742730.3.297_15.peg or 742730.3.298_14.peg | -
THSFST: Thiosulfate Sulfurtransferase | hydrogen cyanide + thiosulfate(2-) <-> proton + Sulfite + thiocyanate | cytosol | 2.8.1.1 | HMPREF9428_RS17775 | -
H2O2OR: thiol-containing-reductant:hydroperoxide oxidoreductase | 2 Aryl thiol + Hydroperoxide <-> Water + alcohol + Oxidized thiol-containing reductant (R-S-S-R) | cytosol | - | WP_003835095.1 or JMV71_RS18140 [WP_003021524.1] or WP_003833007.1 | -
MESAAOR: 2-mercaptoethanesulfonate,acetoacetate:NADP+ oxidoreductase | Acetoacetate + Coenzyme M + Nicotinamide adenine dinucleotide phosphate <-> Carbon dioxide + Nicotinamide adenine dinucleotide phosphate - reduced + 2-(2-Oxopropylthio)ethanesulfonate | cytosol | - | WP_003831889.1 | -
MPTGPH: S-Methyl-3-phospho-1-thio-D-glycerate phosphohydrolase | Water + S-Methyl-3-phospho-1-thio-D-glycerate <-> proton + S-Methyl-1-thio-D-glycerate + hydrogenphosphate | cytosol | - | WP_003827686.1 or HMPREF9428_RS17605 | -
SACALDACT: Sulfoacetaldehyde acetyltransferase | hydrogenphosphate + Sulfoacetaldehyde -> Acetyl phosphate + proton + Sulfite | cytosol | 2.3.3.15 | WP_003830904.1 or HMPREF9428_RS11575 | -
SADT2: Sulfate adenyltransferase | ATP + GTP + Water + sulfate -> 5-adenylyl sulfate(2-) + GDP + hydrogenphosphate + Diphosphate | cytosol | 2.7.7.4 | (WP_003034152.1 or HMPREF9428_RS22060) and HMPREF9428_RS22055 | -
TAUDO: Taurine dioxygenase | 2-Oxoglutarate + O2 + Taurine -> Aminoacetaldehyde + Carbon dioxide + proton + Sulfite + Succinate | cytosol | 1.14.11.17 | HMPREF9428_RS11410 | -
TFMO2: FMN-dependent monooxygenase taurine | Reduced FMN + O2 + Taurine -> Aminoacetaldehyde + FMN + Water + proton + Sulfite | cytosol | - | WP_003831965.1 or HMPREF9428_RS08635 | -
PAAMOR: AMP,sulfite:thioredoxin-disulfide oxidoreductase(adenosine-5-phosphosulfate-forming) | Water + Phosphoadenosine phosphosulfate + Reduced thioredoxin -> AMP + 2 proton + hydrogenphosphate + Sulfite + Oxidized thioredoxin | cytosol | 1.8.4.10 | HMPREF9428_RS22070 and unknown gene | -
TRDRr: Thioredoxin reductase (EC 1.8.1.9) | proton + Nicotinamide adenine dinucleotide phosphate - reduced + Oxidized thioredoxin <-> Nicotinamide adenine dinucleotide phosphate + Reduced thioredoxin | cytosol | 1.8.1.9 | HMPREF9428_RS08850 | -